Citrate cycle (TCA cycle) - Azoarcus sp. DN11
KEGG pathway azd00020
Organism: Azoarcus sp. DN11 (Prokaryotes > Bacteria > Betaproteobacteria > Azoarcus)
Projected from a reference pathway through KEGG orthologs, so not all of it need apply to this organism.
Class: Metabolism > Carbohydrate metabolism

The citrate cycle (TCA cycle, Krebs cycle) is an important aerobic pathway for the final steps of the oxidation of carbohydrates and fatty acids. The cycle starts with acetyl-CoA, the activated form of acetate, derived from glycolysis and pyruvate oxidation for carbohydrates and from beta oxidation of fatty acids. The two-carbon acetyl group in acetyl-CoA is transferred to the four-carbon compound of oxaloacetate to form the six-carbon compound of citrate. In a series of reactions two carbons in citrate are oxidized to CO2 and the reaction pathway supplies NADH for use in the oxidative phosphorylation and other metabolic processes. The pathway also supplies important precursor metabolites including 2-oxoglutarate. At the end of the cycle the remaining four-carbon part is transformed back to oxaloacetate. According to the genome sequence data, many organisms seem to lack genes for the full cycle, but contain genes for specific segments.

Citrate cycle (TCA cycle, Krebs cycle) (module M00009, complete in this genome):
1) Acetyl-CoA + Oxaloacetate <=> Citrate. Citrate + CoA <=> Acetyl-CoA + H2O + Oxaloacetate (R00351, EC 2.3.3.1). Catalysed by citrate synthase: gltA (CDA09_13195).
2) Citrate <=> Isocitrate. Citrate <=> cis-Aconitate + H2O (R01325, EC 4.2.1.3). Catalysed by aconitate hydratase 2 / 2-methylisocitrate dehydratase: CDA09_15870; aconitate hydratase A / 2-methylisocitrate dehydratase: acnA (CDA09_15875). Then: Isocitrate <=> cis-Aconitate + H2O (R01900, EC 4.2.1.3). Catalysed by aconitate hydratase 2 / 2-methylisocitrate dehydratase: CDA09_15870; aconitate hydratase A / 2-methylisocitrate dehydratase: acnA. Alternatively: Citrate <=> Isocitrate (R01324, EC 4.2.1.3). Catalysed by aconitate hydratase 2 / 2-methylisocitrate dehydratase: CDA09_15870; aconitate hydratase A / 2-methylisocitrate dehydratase: acnA.
3) Isocitrate => 2-Oxoglutarate. Isocitrate + NADP+ <=> Oxalosuccinate + NADPH + H+ (R01899, EC 1.1.1.42). Catalysed by isocitrate dehydrogenase: CDA09_03485, CDA09_03490. Then: Oxalosuccinate <=> 2-Oxoglutarate + CO2 (R00268, EC 1.1.1.42). Catalysed by isocitrate dehydrogenase: CDA09_03485, CDA09_03490. Alternatively: Isocitrate + NADP+ <=> 2-Oxoglutarate + CO2 + NADPH + H+ (R00267, EC 1.1.1.42). Catalysed by isocitrate dehydrogenase: CDA09_03485, CDA09_03490.
4) 2-Oxoglutarate + Enzyme N6-(lipoyl)lysine => [Dihydrolipoyllysine-residue succinyltransferase] S-succinyldihydrolipoyllysine. 2-Oxoglutarate + Thiamin diphosphate <=> 3-Carboxy-1-hydroxypropyl-ThPP + CO2 (R00621, EC 1.2.4.2). Catalysed by 2-oxoglutarate dehydrogenase E1 component: CDA09_13190. Then: 3-Carboxy-1-hydroxypropyl-ThPP + Enzyme N6-(lipoyl)lysine <=> [Dihydrolipoyllysine-residue succinyltransferase] S-succinyldihydrolipoyllysine + Thiamin diphosphate (R03316, EC 1.2.4.2). Catalysed by 2-oxoglutarate dehydrogenase E1 component: CDA09_13190. Alternatively: 2-Oxoglutarate + Enzyme N6-(lipoyl)lysine <=> [Dihydrolipoyllysine-residue succinyltransferase] S-succinyldihydrolipoyllysine + CO2 (R01700, EC 1.2.4.2). Catalysed by 2-oxoglutarate dehydrogenase E1 component: CDA09_13190.
5) [Dihydrolipoyllysine-residue succinyltransferase] S-succinyldihydrolipoyllysine <=> Succinyl-CoA + Enzyme N6-(dihydrolipoyl)lysine. Succinyl-CoA + Enzyme N6-(dihydrolipoyl)lysine <=> CoA + [Dihydrolipoyllysine-residue succinyltransferase] S-succinyldihydrolipoyllysine (R02570, EC 2.3.1.61). Catalysed by 2-oxoglutarate dehydrogenase E2 component (dihydrolipoamide succinyltransferase): CDA09_13185.
6) Enzyme N6-(dihydrolipoyl)lysine <=> Enzyme N6-(lipoyl)lysine. Enzyme N6-(dihydrolipoyl)lysine + NAD+ <=> Enzyme N6-(lipoyl)lysine + NADH + H+ (R07618, EC 1.8.1.4). Catalysed by dihydrolipoyl dehydrogenase: lpdA (CDA09_06900), lpdA (CDA09_13180).
- Alternative to steps 4-5: 2-Oxoglutarate <=> Succinyl-CoA. 2 Reduced ferredoxin + Succinyl-CoA + CO2 + 2 H+ <=> 2 Oxidized ferredoxin + 2-Oxoglutarate + CoA (R01197, EC 1.2.7.11, 1.2.7.3). Catalysed by 2-oxoglutarate/2-oxoacid ferredoxin oxidoreductase subunit alpha: CDA09_15545, CDA09_08650, CDA09_21760; 2-oxoglutarate/2-oxoacid ferredoxin oxidoreductase subunit beta: CDA09_15540, CDA09_08655, CDA09_21755.
7) Succinyl-CoA <=> Succinate. ATP + Succinate + CoA <=> ADP + Orthophosphate + Succinyl-CoA (R00405, EC 6.2.1.5). Catalysed by succinyl-CoA synthetase alpha subunit: CDA09_04375; succinyl-CoA synthetase beta subunit: CDA09_04370. Alternatively: Succinyl-CoA + Acetate <=> Acetyl-CoA + Succinate (R10343, EC 2.8.3.18). Catalysed by succinyl-CoA:acetate CoA-transferase: CDA09_20195.
8) Succinate <=> Fumarate. Quinone + Succinate <=> Hydroquinone + Fumarate (R02164, EC 1.3.5.1). Catalysed by succinate dehydrogenase flavoprotein subunit: sdhA (CDA09_13210); succinate dehydrogenase iron-sulfur subunit: sdhB (CDA09_12985), sdhB (CDA09_13205); succinate dehydrogenase cytochrome b subunit: sdhC (CDA09_12975), sdhC (CDA09_13220); succinate dehydrogenase membrane anchor subunit: sdhD (CDA09_12980), sdhD (CDA09_13215).
9) Fumarate <=> (S)-Malate. (S)-Malate <=> Fumarate + H2O (R01082, EC 4.2.1.2). Catalysed by fumarate hydratase, class I: CDA09_08925; fumarate hydratase, class II: fumC (CDA09_19930).
10) (S)-Malate <=> Oxaloacetate. (S)-Malate + NAD+ <=> Oxaloacetate + NADH + H+ (R00342, EC 1.1.1.37). Catalysed by malate dehydrogenase: CDA09_13230.

Pyruvate oxidation, pyruvate => acetyl-CoA (module M00307, complete in this genome):
1) Pyruvate + Thiamin diphosphate => 2-(alpha-Hydroxyethyl)thiamine diphosphate. Pyruvate + Thiamin diphosphate <=> 2-(alpha-Hydroxyethyl)thiamine diphosphate + CO2 (R00014, EC 1.2.4.1). Catalysed by pyruvate dehydrogenase E1 component: aceE (CDA09_06910).
2) 2-(alpha-Hydroxyethyl)thiamine diphosphate + Enzyme N6-(lipoyl)lysine <=> [Dihydrolipoyllysine-residue acetyltransferase] S-acetyldihydrolipoyllysine + Thiamin diphosphate (R03270, EC 1.2.4.1). Catalysed by pyruvate dehydrogenase E1 component: aceE.
3) [Dihydrolipoyllysine-residue acetyltransferase] S-acetyldihydrolipoyllysine <=> Acetyl-CoA + Enzyme N6-(dihydrolipoyl)lysine. Acetyl-CoA + Enzyme N6-(dihydrolipoyl)lysine <=> CoA + [Dihydrolipoyllysine-residue acetyltransferase] S-acetyldihydrolipoyllysine (R02569, EC 2.3.1.12). Catalysed by pyruvate dehydrogenase E2 component (dihydrolipoyllysine-residue acetyltransferase): aceF (CDA09_06905), CDA09_18560.
- Alternative to steps 1-3: Pyruvate => Acetyl-CoA. Pyruvate + CoA + NAD+ <=> Acetyl-CoA + CO2 + NADH + H+ (R00209, EC 1.2.1.104). Catalysed by pyruvate dehydrogenase E1 component: aceE; dihydrolipoyl dehydrogenase: lpdA; pyruvate dehydrogenase E2 component (dihydrolipoyllysine-residue acetyltransferase): aceF, CDA09_18560. Alternatively: 2 Reduced ferredoxin + Acetyl-CoA + CO2 + 2 H+ <=> 2 Oxidized ferredoxin + Pyruvate + CoA (R01196, EC 1.2.7.11). Catalysed by 2-oxoglutarate/2-oxoacid ferredoxin oxidoreductase subunit alpha: CDA09_15545, CDA09_08650, CDA09_21760; 2-oxoglutarate/2-oxoacid ferredoxin oxidoreductase subunit beta: CDA09_15540, CDA09_08655, CDA09_21755.
4) Enzyme N6-(dihydrolipoyl)lysine <=> Enzyme N6-(lipoyl)lysine. Reaction R07618 (lpdA), as in step 6 of module M00009.

Further reactions:
- Pyruvate => Oxaloacetate. ATP + Pyruvate + HCO3- <=> ADP + Orthophosphate + Oxaloacetate (R00344, EC 6.4.1.1). Catalysed by pyruvate carboxylase: CDA09_03225.

Compounds on the reference map, across all species:
Pyruvate; Acetyl-CoA; 2-Oxoglutarate; Oxaloacetate; Succinate; Thiamin diphosphate; Phosphoenolpyruvate; Succinyl-CoA; Fumarate; (S)-Malate; Citrate; Isocitrate; cis-Aconitate; 2-(alpha-Hydroxyethyl)thiamine diphosphate; Oxalosuccinate; 3-Carboxy-1-hydroxypropyl-ThPP; Enzyme N6-(lipoyl)lysine; Enzyme N6-(dihydrolipoyl)lysine; [Dihydrolipoyllysine-residue succinyltransferase] S-succinyldihydrolipoyllysine; [Dihydrolipoyllysine-residue acetyltransferase] S-acetyldihydrolipoyllysine

Modules complete in this genome:
- Citrate cycle, first carbon oxidation, oxaloacetate => 2-oxoglutarate (M00010)
- Citrate cycle, second carbon oxidation, 2-oxoglutarate => oxaloacetate (M00011)
- Citrate cycle (TCA cycle, Krebs cycle) (M00009)
- Pyruvate oxidation, pyruvate => acetyl-CoA (M00307)

Related pathways:
- Glycolysis / Gluconeogenesis; Ascorbate and aldarate metabolism; Fatty acid biosynthesis; Fatty acid degradation; Oxidative phosphorylation; Arginine biosynthesis; Alanine, aspartate and glutamate metabolism; Valine, leucine and isoleucine degradation; Tyrosine metabolism; D-Amino acid metabolism; Glyoxylate and dicarboxylate metabolism
